SQUALENE AND CHOLESTEROL SYNTHESIS in an organism or community that the file does not name
Subsystem of AUG15_reduced_model_CF_ZeLa_P4_Bio144 (LewisLabUCSD/iCHO3K), a genome-scale metabolic model of an organism or community that the file does not name. It holds 6 reactions and 7 genes.

1. Desmosterol Reductase
   H+ + NADPH + desmosterol; 3beta-cholesta-5,24-dien-3-ol → NADP+ + chsterol c  (endoplasmic reticulum)
   Genes: Dhcr24

2. Hydroxymethylglutaryl CoA reductase (ir) in cytosol
   2 H+ + 2 NADPH + hydroxymethylglutaryl coa c27h39n7o20p3s ⇌ 2 NADP+ + CoA + (r)-mevalonate; 3,5-dihydroxy-3-methylvaleric acid  (cytosol)
   Genes: Hmgcr

3. mevalonate kinase (atp) cytosol
   atp c10h12n5o13p3 + (r)-mevalonate; 3,5-dihydroxy-3-methylvaleric acid → H+ + adp c10h12n5o10p2 + r 5 phosphomevalonate c6h10o7p  (cytosol)
   Genes: Mvk

4. phosphomevalonate kinase, cytosol
   atp c10h12n5o13p3 + r 5 phosphomevalonate c6h10o7p → adp c10h12n5o10p2 + r 5 diphosphomevalonate c6h10o10p2  (cytosol)
   Genes: Pmvk

5. diphosphomevalonate decarboxylase, cytosol
   atp c10h12n5o13p3 + r 5 diphosphomevalonate c6h10o10p2 → co2 + phosphate + adp c10h12n5o10p2 + isopentenyl diphosphate  (cytosol)
   Genes: Mvd

6. isopentenyl-diphosphate D-isomerase, EC 5.3.3.2
   isopentenyl diphosphate ⇌ dimethylallyl diphosphate  (cytosol)
   Genes: Idi2 or Idi1